1236608.7 (emmamglass/Bacterial_Pathogens_GENRE_Database): beta-Alanine metabolism
Organism: Moraxella catarrhalis BBH18
5 reactions and 9 genes.
The model file names no subsystems; reactions are grouped by the subsystem or pathway that their identifiers have in BiGG, VMH, KEGG or MetaCyc, so a group may be only a fragment of its pathway.
The model names genes by KEGG entries, such as mct:MCR_0091. These are probably homologs, not this organism's own genes.

reaction | equation | compartment | EC | gene rule | PMID
3-Hydroxypropionyl-CoA hydro-lyase | 3-Hydroxypropanoyl-CoA <=> Acrylyl-CoA + H2O | cytosol | 4.2.1.116, 4.2.1.17 | mct:MCR_0091 or dex:HWD60_13890 or anx:ACH33_09500 | -
Propanoyl-Coa:(Acceptor) 2,3-Oxidoreductase | FADH2 + Acrylyl-CoA => FAD + Propionyl-CoA | cytosol | 1.3.99.3 | rpc:RPC_0737 or hdn:Hden_1982 or bme:BMEII0495 | -
L-Aspartate 1-Carboxy-Lyase (Beta-Alanine-Forming) | L-Aspartate + H+ => beta-Alanine + CO2 | cytosol | 4.1.1.11, 4.1.1.15 | mct:MCR_0854 | -
3-aminopropanal:NAD+ oxidoreductase | 3-Aminopropanal + H2O + NAD <=> NADH + 2 H+ + beta-Alanine | cytosol | 1.2.1.-, 1.2.1.19, 1.2.1.3 | sld:T261_0279 | -
Pantoate:Beta-Alanine Ligase (Amp-Forming) | Pantoate + ATP + beta-Alanine => PPi + AMP + 2 H+ + PAN | cytosol | 6.3.2.1 | mct:MCR_1833 | -

Genes: mct:MCR_0091, dex:HWD60_13890, anx:ACH33_09500, rpc:RPC_0737, hdn:Hden_1982, bme:BMEII0495, mct:MCR_0854, sld:T261_0279, mct:MCR_1833